heme b biosynthesis V (aerobic) in an organism or community that the file does not name
Subsystem of Leptolyngbya_sp.O-77 (paromita98/RECONSTRUCTION-OF-GENOME-SCALE-METABOLIC-MODEL), a genome-scale metabolic model of an organism or community that the file does not name. It holds 4 reactions and 2 genes.

1. Uroporphyrinogen-III carboxy-lyase (rxn02288_c0), EC 4.1.1.37
   4 H+ + UroporphyrinogenIII -> 4 CO2 + CoproporphyrinogenIII  (cytosol)
   Genes: NZ_AP017367_1_4700643_4699639

2. Coproporphyrinogen:oxygen oxidoreductase(decarboxylating) (rxn02303_c0), EC 1.3.3.3
   2 H+ + O2 + CoproporphyrinogenIII -> 2 H2O + 2 CO2 + ProtoporphyrinogenIX  (cytosol)
   Genes: NZ_AP017367_1_1758722_1759717

3. coproporphyrinogen oxidase (rxn12220_c0), EC 1.3.3.3
   2 H+ + 2 O2 + CoproporphyrinogenIII -> 2 CO2 + 2 H2O2 + ProtoporphyrinogenIX  (cytosol)
   Genes: NZ_AP017367_1_1758722_1759717

4. Uroporphyrinogen I carboxy-lyase (rxn03384_c0), EC 4.1.1.37
   4 H+ + UroporphyrinogenI -> 4 CO2 + CoproporphyrinogenI  (cytosol)
   Genes: NZ_AP017367_1_4700643_4699639